pyrimidine deoxyribonucleotides de novo biosynthesis IV in an organism that the file does not name
Subsystem of halo_metacycmodel_100 (Halo-GEM), a genome-scale metabolic model of an organism that the file does not name. It holds 5 reactions and 5 genes.

reaction | equation | compartment | EC | gene rule | PMID
CDPREDUCT-RXN: CDP reductase | CDP + Red-Thioredoxin => dCDP + Ox-Thioredoxin + H2O | system | 1.17.4.1 | TD01GL000136 | -
DCDPKIN-RXN: dCDP kinase | ATP + dCDP => ADP + dCTP | system | 2.7.4.6 | TD01GL000661 or TD01GL003061 | -
THYMIDYLATESYN-RXN: dTMP synthase;thymidylate synthase;5,10-methylenetetrahydrofolate:dUMP C-methyltransferase | dUMP + (-)CH2H4folate => DIHYDROFOLATE-GLU-N + dTMP | system | 2.1.1.45 | TD01GL002540 | -
DTMPKI-RXN: thymidylate kinase;dTMP kinase | ATP + dTMP => ADP + dTDP | system | 2.7.4.12, 2.7.4.13, 2.7.4.9 | TD01GL002262 | -
DTDPKIN-RXN: dTDP kinase | ATP + dTDP => ADP + dTTP | system | 2.7.4.6 | TD01GL000661 or TD01GL003061 | -